AGORA2 Escherichia coli BW25113: CoA synthesis
Organism: Escherichia coli BW25113
11 reactions and 10 genes.

1. 3-methyl-2-oxobutanoate hydroxymethyltransferase (MOHMT), EC 2.1.2.11
   3-methyl-2-oxobutanoate + Water + 5,10-Methylenetetrahydrofolate => 2-Dehydropantoate + 5,6,7,8-Tetrahydrofolate  (cytosol)
   Genes: BW25113_RS00670

2. 2 dehydropantoate 2 reductase (DPRr), EC 1.1.1.169
   2-Dehydropantoate + proton + Nicotinamide adenine dinucleotide phosphate - reduced <=> Nicotinamide adenine dinucleotide phosphate + (R)-Pantoate  (cytosol)
   Genes: BW25113_RS19600 or BW25113_RS02200

3. pantothenate synthase (PANTS), EC 6.3.2.1
   beta-alanine + ATP + (R)-Pantoate => AMP + proton + (R)-Pantothenate + Diphosphate  (cytosol)
   Genes: BW25113_RS00665

4. Pantothenate Kinase (PNTK), EC 2.7.1.33
   ATP + (R)-Pantothenate => D-4-Phosphopantothenate + ADP + proton  (cytosol)
   Genes: BW25113_RS20620

5. Phosphopantothenate-Cysteine Ligase (PPNCL3), EC 6.3.2.-, 6.3.2.5
   D-4-Phosphopantothenate + ATP + L-cysteine => N-((R)-4-Phosphopantothenoyl)-L-cysteine + AMP + proton + Diphosphate  (cytosol)
   Genes: BW25113_RS18895

6. Phosphopantothenoylcysteine Decarboxylase (PPCDC), EC 4.1.1.36
   N-((R)-4-Phosphopantothenoyl)-L-cysteine + proton => Carbon dioxide + Pantetheine 4-phosphate  (cytosol)
   Genes: BW25113_RS18895 and BW25113_RS18895

7. Phosphopantetheine Adenylyltransferase (Ec 2.7.7.3) (PTPAT)
   ATP + proton + Pantetheine 4-phosphate => Dephospho-CoA + Diphosphate  (cytosol)
   Genes: BW25113_RS18870

8. Dephospho Coenzyme A Kinase (DPCOAK), EC 2.7.1.24
   ATP + Dephospho-CoA => ADP + Coenzyme A + proton  (cytosol)
   Genes: BW25113_RS00515

9. (R)-4-Phosphopantothenate:L-Cysteine Ligase Ec:6.3.2.5 (r0671)
   D-4-Phosphopantothenate + CTP + L-cysteine => N-((R)-4-Phosphopantothenoyl)-L-cysteine + CMP + proton + Diphosphate  (cytosol)
   Genes: BW25113_RS18895

10. acyl-carrier protein synthase (ACPS1), EC 2.7.8.7
   apoprotein + Coenzyme A => acyl carrier protein + proton + adenosine 3,5-bismonophosphate(4-)  (cytosol)
   Genes: BW25113_RS13375

11. [acyl-carrier-protein] phosphodiesterase (ACPpds), EC 3.1.4.14
   acyl carrier protein + Water => apoprotein + proton + Pantetheine 4-phosphate  (cytosol)
   Genes: BW25113_RS02090

Genes: BW25113_RS13375, BW25113_RS02090, BW25113_RS00515, BW25113_RS19600, BW25113_RS02200, BW25113_RS00670, BW25113_RS00665, BW25113_RS20620, BW25113_RS18895, BW25113_RS18870